AGORA2 Staphylococcus aureus ST228 15532: Pyrimidine synthesis
Organism: Staphylococcus aureus ST228 15532
23 reactions and 14 genes.

1. Carbamoyl-Phosphate Synthase (Glutamine-Hydrolysing) (CBPS), EC 6.3.5.5
   2 ATP + L-glutamine + Water + Bicarbonate => 2 ADP + Carbamoyl phosphate + L-glutamate + 2 proton + hydrogenphosphate  (cytosol)
   Genes: 1075078.3.1064_4.peg or 1075078.3.1065_1.peg

2. aspartate carbamoyltransferase (ASPCT), EC 2.1.3.2
   L-aspartate + Carbamoyl phosphate => N-Carbamoyl-L-aspartate + proton + hydrogenphosphate  (cytosol)
   Genes: 1075078.3.1062_5.peg

3. Dihydroorotase (DHORTS), EC 3.5.2.3
   (S)-dihydroorotate + Water <=> N-Carbamoyl-L-aspartate + proton  (cytosol)
   Genes: 1075078.3.1063_6.peg

4. CTP Synthase (Glutamine) (CTPS2), EC 6.3.4.2
   ATP + L-glutamine + Water + UTP => ADP + CTP + L-glutamate + 2 proton + hydrogenphosphate  (cytosol)
   Genes: 1075078.3.1960_19.peg

5. dihydoorotic acid dehydrogenase (quinone8) (DHORD2), EC 1.3.5.2
   (S)-dihydroorotate + Ubiquinone-8 => Orotate + Ubiquinol-8  (cytosol)
   Genes: 1075078.3.2420_12.peg

6. Orotidine-5-phosphate pyrophosphate phosphoribosyltransferase (OROTPT), EC 2.4.2.10
   Orotate + 5-Phospho-alpha-D-ribose 1-diphosphate => Orotidine 5-phosphate + Diphosphate  (cytosol)
   Genes: 1075078.3.1067_13.peg

7. Orotidine-5-Phosphate Decarboxylase (OMPDC), EC 4.1.1.23
   proton + Orotidine 5-phosphate => Carbon dioxide + UMP  (cytosol)
   Genes: 1075078.3.1066_14.peg

8. dihydroorotic acid (menaquinone-8) (DHORD5), EC 1.3.5.2
   (S)-dihydroorotate + Menaquinone 8 => Menaquinol 8 + Orotate  (cytosol)
   Genes: 1075078.3.2420_12.peg

9. Uridine Kinase (ATP:Uridine) (URIK1), EC 2.7.1.213, 2.7.1.48
   ATP + Uridine => ADP + proton + UMP  (cytosol)
   Genes: Staphylococcus_aureus_ST228_15532__.RAST.CDS.1486

10. cytidine kinase (dCTP:Cytidine) (URIK10), EC 2.7.1.48
   Cytidine + dCTP => CMP + dCDP + proton  (cytosol)
   Genes: Staphylococcus_aureus_ST228_15532__.RAST.CDS.1486

11. cytidine kinase (dUTP:Cytidine) (URIK11), EC 2.7.1.48
   Cytidine + dUTP => CMP + dUDP + proton  (cytosol)
   Genes: Staphylococcus_aureus_ST228_15532__.RAST.CDS.1486

12. cytidine kinase (dATP:Cytidine) (URIK12), EC 2.7.1.48
   Cytidine + dATP => CMP + dADP + proton  (cytosol)
   Genes: Staphylococcus_aureus_ST228_15532__.RAST.CDS.1486

13. cytidine kinase (dGTP:Cytidine) (URIK13), EC 2.7.1.48
   Cytidine + dGTP => CMP + dGDP + proton  (cytosol)
   Genes: Staphylococcus_aureus_ST228_15532__.RAST.CDS.1486

14. cytidine kinase (dTTP:Cytidine) (URIK14), EC 2.7.1.48
   Cytidine + dTTP => CMP + dTDP + proton  (cytosol)
   Genes: Staphylococcus_aureus_ST228_15532__.RAST.CDS.1486

15. uridine kinase (GTP:Uridine) (URIK2), EC 2.7.1.48
   GTP + Uridine => GDP + proton + UMP  (cytosol)
   Genes: Staphylococcus_aureus_ST228_15532__.RAST.CDS.1486

16. uridine kinase (ITP:Uridine) (URIK3), EC 2.7.1.48
   ITP(3-) + Uridine => proton + IDP(3-) + UMP  (cytosol)
   Genes: Staphylococcus_aureus_ST228_15532__.RAST.CDS.1486

17. uridine kinase (UTP:Uridine) (URIK4), EC 2.7.1.48
   Uridine + UTP => proton + UDP + UMP  (cytosol)
   Genes: Staphylococcus_aureus_ST228_15532__.RAST.CDS.1486

18. uridine kinase (dCTP:Uridine) (URIK5), EC 2.7.1.48
   dCTP + Uridine => dCDP + proton + UMP  (cytosol)
   Genes: Staphylococcus_aureus_ST228_15532__.RAST.CDS.1486

19. uridine kinase (dUTP:Uridine) (URIK6), EC 2.7.1.48
   dUTP + Uridine => dUDP + proton + UMP  (cytosol)
   Genes: Staphylococcus_aureus_ST228_15532__.RAST.CDS.1486

20. uridine kinase (dATP:Uridine) (URIK7), EC 2.7.1.48
   dATP + Uridine => dADP + proton + UMP  (cytosol)
   Genes: Staphylococcus_aureus_ST228_15532__.RAST.CDS.1486

21. uridine kinase (dGTP:Uridine) (URIK8), EC 2.7.1.48
   dGTP + Uridine => dGDP + proton + UMP  (cytosol)
   Genes: Staphylococcus_aureus_ST228_15532__.RAST.CDS.1486

22. uridine kinase (dTTP:Uridine) (URIK9), EC 2.7.1.48
   dTTP + Uridine => dTDP + proton + UMP  (cytosol)
   Genes: Staphylococcus_aureus_ST228_15532__.RAST.CDS.1486

23. yUMP synthetase (YUMPS), EC 4.2.1.70
   alpha-D-Ribose 5-phosphate + uracil <=> Water + Pseudouridine 5-phosphate  (cytosol)
   Genes: (Staphylococcus_aureus_ST228_15532__.RAST.CDS.2069 and Staphylococcus_aureus_ST228_15532__.RAST.CDS.1141) or unknown genes and Staphylococcus_aureus_ST228_15532__.RAST.CDS.1369 and unknown gene and Staphylococcus_aureus_ST228_15532__.RAST.CDS.1626 and Staphylococcus_aureus_ST228_15532__.RAST.CDS.1066)